De Novo Triacylglycerol Biosynthesis TG(20:0/a-15:0/17:0) (SMP0140607)

Organism: Mus musculus
Category: Metabolite Pathway / Metabolic

Summary
A triglyceride (TG, triacylglycerol, TAG, or triacylglyceride) is an ester derived from glycerol and three fatty acids. Triglycerides are the main constituents of body fat in humans and other animals, as well as vegetable fat. They are also present in the blood to enable the bidirectional transference of adipose fat and blood glucose from the liver, and are a major component of human skin oils. (Wikipedia) De novo biosynthesis of triglycerides is also known as the phosphatidic acid pathway, and it is mainly associated with the liver and adipose tissue. All membrane-localized enzymes are coloured dark green in the image. First, dihydroxyacetone phosphate (or glycerone phosphate) from glycolysis is used by the cytosolic enzyme glycerol-3-phosphate dehydrogenase [NAD(+)] to synthesize sn-glycerol 3-phosphate. Second, the mitochondrial outer membrane enzyme glycerol-3-phosphate acyltransferase esterifies an acyl-group to the sn-1 position of sn-glycerol 3-phosphate to form 1-acyl-sn-glycerol 3-phosphate (lysophosphatidic acid or LPA). The next three steps are localized to the endoplasmic reticulum membrane. The enzyme 1-acyl-sn-glycerol-3-phosphate acyltransferase converts LPA into phosphatidic acid (1,2-diacyl-sn-glycerol 3-phosphate) by esterifying an acyl-group to the sn-2 position of the glycerol backbone. Next, magnesium-dependent phosphatidate phosphatase catalyzes the conversion of phosphatidic acid into diacylglycerol. Last, the enzyme diacylglycerol O-acyltransferase synthesizes triacylglycerol from diacylglycerol and a fatty acyl-CoA.

Reactions among these elements
1. Dihydroxyacetone phosphate + NADH => Glycerol 3-phosphate + NAD; catalysed by Glycerol-3-phosphate dehydrogenase [NAD(+)], cytoplasmic (Gpd1)
2. Eicosanoyl-CoA + Glycerol 3-phosphate => Coenzyme A + LysoPA(20:0/0:0); catalysed by Glycerol-3-phosphate acyltransferase (Gpam)
3. LysoPA(20:0/0:0) + Anteisopentadecanoyl-CoA => Coenzyme A + PA(20:0/a-15:0); catalysed by 1-Acyl-sn-glycerol-3-phosphate acyltransferase (Agpat2)
4. PA(20:0/a-15:0) + Water => DG(20:0/a-15:0/0:0) + Phosphate; catalysed by Phosphatidate phosphatase (Lpin1)
5. DG(20:0/a-15:0/0:0) + Heptadecanoyl-CoA => TG(20:0/a-15:0/17:0) + Coenzyme A; catalysed by Diacylglycerol O-acyltransferase

Proteins
Glycerol-3-phosphate dehydrogenase [NAD(+)], cytoplasmic (Gpd1, P13707); Glycerol-3-phosphate dehydrogenase [NAD(+)], cytoplasmic (Gpd1, Q5DTS5); Glycerol-3-phosphate acyltransferase; 1-acyl-sn-glycerol-3-phosphate acyltransferase

Genes in the diagram
Gpam, Agpat1, Lpin1, Dgat1

Metabolites
Anteisopentadecanoyl-CoA; Coenzyme A; DG(20:0/a-15:0/0:0); Dihydroxyacetone phosphate; Eicosanoyl-CoA; Glycerol 3-phosphate; Heptadecanoyl-CoA; Hydrogen Ion; LysoPA(20:0/0:0); NAD; NADH; PA(20:0/a-15:0); Phosphate; TG(20:0/a-15:0/17:0); Water

References
PMID 3027100, PMID 3755721, PMID 3015943, PMID 1721057, PMID 16682971, PMID 16141072, PMID 9299423, PMID 14656967, PMID 15367102, PMID 11792863, PMID 11138012, PMID 9789033